Nicotinate and nicotinamide metabolism in an organism or community that the file does not name
Subsystem of MEint2297 (joshamilton/Hamilton_acI_2017), a genome-scale metabolic model of an organism or community that the file does not name. It holds 8 reactions and 8 genes.
The model file names no subsystems; reactions are grouped by the subsystem or pathway that their identifiers have in BiGG, VMH, KEGG or MetaCyc, so a group may be only a fragment of its pathway.

- L-Aspartate -> Iminoaspartate in the cytosol. L-aspartate oxidase (EC 1.4.3.16), encoded by MEint2297_CDS_1767 or MEint2297_CDS_2582.
- Glycerone-phosphate + Iminoaspartate -> Quinolinate in the cytosol. quinolinate synthase (EC 2.5.1.72), encoded by MEint2297_CDS_2084.
- PRPP + Quinolinate -> Nicotinate ribonucleotide in the cytosol. Nicotinate-nucleotide:pyrophosphate phosphoribosyltransferase (EC 2.4.2.19), encoded by MEint2297_CDS_1766 or MEint2297_CDS_2581.
- ATP + Nicotinate ribonucleotide <-> Deamido-NAD in the cytosol. ATP:nicotinamide-nucleotide adenylyltransferase (EC 2.7.7.1, 2.7.7.18), encoded by MEint2297_CDS_1973.
- Deamido-NAD -> NAD in the cytosol. Deamino-NAD+:ammonia ligase (AMP-forming) (EC 6.3.1.5, 6.3.5.1), encoded by MEint2297_CDS_2479.
- Deamido-NAD -> NAD in the cytosol. Deamido-NAD+:L-glutamine amido-ligase (AMP-forming) (EC 6.3.5.1), encoded by MEint2297_CDS_2479.
- Nicotinate D-ribonucleoside <-> Niacin + Ribose 1-phosphate in the cytosol. Nicotinate D-ribonucleoside:orthophosphate ribosyltransferase (EC 2.4.2.1), encoded by MEint2297_CDS_2216.
- N-Ribosylnicotinamide <-> Nicotinamide + Ribose 1-phosphate in the cytosol. N-Ribosylnicotinamide:orthophosphate ribosyltransferase (EC 2.4.2.1), encoded by MEint2297_CDS_2216.